Purine metabolism in Mycoplasma agalactiae
Subsystem of Path2Models BMID000000141788, a genome-scale metabolic model of Mycoplasma agalactiae. It holds 45 reactions and 32 genes.
The model assigns no subsystems; reactions are grouped by the KEGG pathway of their KEGG reaction, so a group may be only a fragment of its pathway. Arrows are two-way because the pipeline did not curate directions.

- pyruvate + ATP <-> H(+) + ADP + phosphoenolpyruvate in the intracellular. ATP:pyruvate 2-O-phosphotransferase (EC 2.7.1.40), encoded by MAGa1480 or MetaCyc_GC0J_149_MONOMER. KEGG R00200.
- H(+) + pyruvate + GTP <-> H(+) + GDP(2-) + phosphoenolpyruvate in the intracellular. GTP:pyruvate 2-O-phosphotransferase (EC 2.7.1.40), encoded by MAGa1480. KEGG R00430.
- H(+) + GMP(3-) + ATP <-> GDP(2-) + ADP in the intracellular. ATP:GMP phosphotransferase (EC 2.7.4.8), encoded by MAGa2100 or MetaCyc_GC0J_211_MONOMER. KEGG R00332.
- H(+) + GTP + ADP <-> ATP + GDP(2-) in the intracellular. ATP:GDP phosphotransferase (EC 2.7.4.6, 2.7.4.8), encoded by MAGa1480. KEGG R00330.
- H(+) + IMP(2-) + L-aspartate(1-) + GTP <-> 2 H(+) + GDP(2-) + N(6)-(1,2-dicarboxylatoethyl)-AMP(4-) + phosphate in the intracellular. IMP:L-aspartate ligase (GDP-forming) (EC 6.3.4.4), no gene assigned. KEGG R01135.
- AMP + fumarate(2-) <-> N(6)-(1,2-dicarboxylatoethyl)-AMP(4-) in the intracellular. N6-(1,2-dicarboxyethyl)AMP AMP-lyase (fumarate-forming) (EC 4.3.2.2), no gene assigned. KEGG R01083.
- H(+) + H2O + GTP <-> H(+) + GDP(2-) + phosphate in the intracellular. GTP phosphohydrolase (EC 3.6.1.15, 3.6.1.3, 3.6.1.5, 3.6.5.-, 3.6.5.1, 3.6.5.2, 3.6.5.3, 3.6.5.4, 3.6.5.5, 3.6.5.6, 3.6.5.n1), encoded by MetaCyc_GC0J_214_MONOMER. KEGG R00335.
- pyruvate + dGTP(3-) <-> H(+) + dGDP + phosphoenolpyruvate in the intracellular. dGTP:pyruvate 2-O-phosphotransferase (EC 2.7.1.40), encoded by MAGa1480. KEGG R01858.
- dGDP + ADP <-> ATP + dGMP(2-) in the intracellular. ATP:dGMP phosphotransferase (EC 2.7.4.12, 2.7.4.8), encoded by MAGa2100. KEGG R02090.
- H(+) + dGMP(2-) + ADP <-> ATP + 2'-deoxyguanosine in the intracellular. ATP:deoxyguanosine 5'-phosphotransferase (EC 2.7.1.113, 2.7.1.74), encoded by MetaCyc_GC0J_19_MONOMER or MetaCyc_GC0J_20_MONOMER. KEGG R01967.
- guanine + 2-deoxy-alpha-D-ribose 1-phosphate(2-) <-> 2'-deoxyguanosine + phosphate in the intracellular. Deoxyguanosine:orthophosphate ribosyltransferase (EC 2.4.2.1, 2.4.2.4), encoded by MAGa4420 or MAGa5590. KEGG R01969.
- H(+) + ATP + dGDP <-> dGTP(3-) + ADP in the intracellular. ATP:dGDP phosphotransferase (EC 2.7.4.6), encoded by MAGa1480. KEGG R01857.
- diphosphate(3-) + DNA <-> dGTP(3-) + DNA in the intracellular. Deoxyguanosine 5'-triphosphate:DNA deoxynucleotidyltransferase (DNA-directed) (EC 2.7.7.7), encoded by MAGa0020 or MAGa0680 or MAGa1660 or MAGa1670 or MAGa4760 or MAGa7800 or MAGa7840. KEGG R00376.
- diphosphate(3-) + DNA <-> dATP + DNA in the intracellular. Deoxyadenosine 5'-triphosphate:DNA deoxynucleotidyltransferase (DNA-directed) (EC 2.7.7.7), encoded by MAGa0020 or MAGa0680 or MAGa1660 or MAGa1670 or MAGa4760 or MAGa7800 or MAGa7840. KEGG R00375.
- pyruvate + dATP <-> H(+) + dADP + phosphoenolpyruvate in the intracellular. dATP:pyruvate 2-O-phosphotransferase (EC 2.7.1.40), encoded by MAGa1480. KEGG R01138.
- dADP + ADP <-> ATP + dAMP in the intracellular. ATP:dAMP phosphotransferase (EC 2.7.4.11, 2.7.4.3), encoded by MAGa5740. KEGG R01547.
- ATP + dADP <-> dATP + ADP in the intracellular. ATP:dADP phosphotransferase (EC 2.7.4.6), encoded by MAGa1480. KEGG R01137.
- thioredoxin + ADP <-> thioredoxin disulfide + H2O + dADP in the intracellular. 2'-Deoxyadenosine 5'-diphosphate:oxidized-thioredoxin 2'-oxidoreductase (EC 1.17.4.1), no gene assigned. KEGG R02017.
- H(+) + AMP + 5-phosphoribosyl diphosphate <-> ATP + D-ribose 5-phosphate in the intracellular. ATP:D-ribose-5-phosphate diphosphotransferase (EC 2.7.6.1), encoded by MAGa1880. KEGG R01049.
- alpha-D-ribose 1-phosphate(2-) <-> D-ribose 5-phosphate in the intracellular. D-Ribose 1,5-phosphomutase (EC 5.4.2.2, 5.4.2.7), encoded by MAGa2930 or MetaCyc_GC0J_294_MONOMER. KEGG R01057.
- hypoxanthine + D-ribose 5-phosphate <-> IMP(2-) + H2O in the intracellular. 5'-Inosinate phosphoribohydrolase (EC 3.2.2.12), encoded by MAGa4340. KEGG R01128.
- hypoxanthine + 5-phosphoribosyl diphosphate <-> diphosphate(3-) + IMP(2-) in the intracellular. IMP:diphosphate phospho-D-ribosyltransferase (EC 2.4.2.8), encoded by MAGa4340. KEGG R01132.
- H(+) + NADH(2-) + 5'-xanthylate(2-) <-> IMP(2-) + H2O + NAD(+) in the intracellular. IMP:NAD+ oxidoreductase (EC 1.1.1.205), no gene assigned. KEGG R01130.
- inosine + phosphate <-> IMP(2-) + H2O in the intracellular. Inosine 5'-monophosphate phosphohydrolase (EC 3.1.3.1, 3.1.3.31, 3.1.3.5), encoded by MetaCyc_GC0J_657_MONOMER. KEGG R01126.
- ATP + A 3'-phosphopolynucleotide <-> diphosphate(3-) + A 3'-phosphopolynucleotide in the intracellular. ATP:polynucleotide adenylyltransferase (EC 2.7.7.19, 2.7.7.48, 2.7.7.6), encoded by MAGa5690 or MAGa6840 or MAGa6850. KEGG R00435.
- A 3'-phosphopolynucleotide + GTP <-> diphosphate(3-) + A 3'-phosphopolynucleotide in the intracellular. GTP:RNA guanylyltransferase (DNA-directed) (EC 2.7.7.48, 2.7.7.6), encoded by MAGa5690 or MAGa6840 or MAGa6850. KEGG R00441.
- adenine + 5-phosphoribosyl diphosphate <-> diphosphate(3-) + AMP in the intracellular. AMP:diphosphate phospho-D-ribosyltransferase (EC 2.4.2.7, 2.4.2.8), encoded by MAGa7950 or MetaCyc_GC0J_796_MONOMER. KEGG R00190.
- 9H-xanthine + 5-phosphoribosyl diphosphate <-> diphosphate(3-) + 5'-xanthylate(2-) in the intracellular. XMP:pyrophosphate phosphoribosyltransferase (EC 2.4.2.22, 2.4.2.8), encoded by MAGa4340. KEGG R02142.
- guanine + 5-phosphoribosyl diphosphate <-> diphosphate(3-) + GMP(3-) in the intracellular. GMP:diphosphate 5-phospho-alpha-D-ribosyltransferase (EC 2.4.2.22, 2.4.2.7, 2.4.2.8), encoded by MAGa4340 or MAGa7950 or MetaCyc_GC0J_434_MONOMER. KEGG R01229.
- guanosine + phosphate <-> GMP(3-) + H2O in the intracellular. Guanosine 5'-monophosphate phosphohydrolase (EC 3.1.3.1, 3.1.3.2, 3.1.3.25, 3.1.3.31, 3.1.3.5, 3.1.3.6, 3.6.1.11), encoded by MetaCyc_GC0J_657_MONOMER. KEGG R01227.
- 5-phosphoribosyl diphosphate + 5-amino-4-imidazolecarboxyamide <-> diphosphate(3-) + 5-amino-1-(5-phospho-D-ribosyl)imidazole-4-carboxamide(2-) in the intracellular. 1-(5'-Phosphoribosyl)-5-amino-4-imidazolecarboxamide:pyrophosphate phosphoribosyltransferase (EC 2.4.2.7), encoded by MAGa7950. KEGG R04378.
- H2O + 5'-xanthylate(2-) <-> xanthosine + phosphate in the intracellular. Xanthosine 5'-phosphate phosphohydrolase (EC 3.1.3.5), encoded by MetaCyc_GC0J_657_MONOMER. KEGG R02719.
- 9H-xanthine + alpha-D-ribose 1-phosphate(2-) <-> xanthosine + phosphate in the intracellular. Xanthosine:orthophosphate ribosyltransferase (EC 2.4.2.-, 2.4.2.1), encoded by MAGa4420 or MAGa5590 or MetaCyc_GC0J_442_MONOMER or MetaCyc_GC0J_560_MONOMER. KEGG R02297.
- AMP + ATP <-> 2 ADP in the intracellular. ATP:AMP phosphotransferase (EC 2.7.4.3), encoded by MAGa5740 or MetaCyc_GC0J_575_MONOMER. KEGG R00127.
- hypoxanthine + 2-deoxy-alpha-D-ribose 1-phosphate(2-) <-> phosphate + 2'-deoxyinosine in the intracellular. Deoxyinosine:orthophosphate ribosyltransferase (EC 2.4.2.1, 2.4.2.4), encoded by MAGa4420 or MAGa5590. KEGG R02748.
- H(+) + H2O + 2'-deoxyadenosine <-> NH4(+) + 2'-deoxyinosine in the intracellular. Deoxyadenosine aminohydrolase (EC 3.5.4.17, 3.5.4.4), no gene assigned. KEGG R02556.
- H(+) + H2O + adenosine <-> NH4(+) + inosine in the intracellular. Adenosine aminohydrolase (EC 3.5.4.4), no gene assigned. KEGG R01560.
- hypoxanthine + alpha-D-ribose 1-phosphate(2-) <-> inosine + phosphate in the intracellular. inosine:phosphate alpha-D-ribosyltransferase (EC 2.4.2.1, 2.4.2.15, 2.4.2.44), encoded by MAGa4420 or MAGa5590. KEGG R01863.
- adenosine + phosphate <-> adenine + alpha-D-ribose 1-phosphate(2-) in the intracellular. Adenosine:phosphate alpha-D-ribosyltransferase (EC 2.4.2.1, 2.4.2.28), encoded by MAGa4420 or MAGa5590 or MetaCyc_GC0J_442_MONOMER or MetaCyc_GC0J_560_MONOMER. KEGG R01561.
- adenine + 2-deoxy-alpha-D-ribose 1-phosphate(2-) <-> 2'-deoxyadenosine + phosphate in the intracellular. Deoxyadenosine:orthophosphate ribosyltransferase (EC 2.4.2.1, 2.4.2.4), encoded by MAGa4420 or MAGa5590 or MetaCyc_GC0J_442_MONOMER or MetaCyc_GC0J_560_MONOMER. KEGG R02557.
- H2O + adenosine <-> adenine + beta-D-ribose in the intracellular. Adenosine ribohydrolase (EC 3.2.2.1, 3.2.2.7, 3.2.2.8), encoded by MAGa4420 or MAGa5590. KEGG R01245.
- guanine + alpha-D-ribose 1-phosphate(2-) <-> guanosine + phosphate in the intracellular. guanosine:phosphate alpha-D-ribosyltransferase (EC 2.4.2.1, 2.4.2.15), encoded by MAGa4420 or MAGa5590. KEGG R02147.
- ATP + ADP <-> ATP + ADP in the intracellular. ATP:ADP phosphatransferase (EC 2.4.2.12, 2.7.4.6, 3.6.4.10), encoded by MAGa1480. KEGG R00124.
- H2O + ATP <-> H(+) + ADP + phosphate in the intracellular. ATP phosphohydrolase (EC 3.6.3.6), encoded by MetaCyc_GC0J_761_MONOMER. KEGG R00086.
- adenosine + phosphate <-> AMP + H2O in the intracellular. Adenosine 5'-monophosphate phosphohydrolase (EC 3.1.3.1, 3.1.3.2, 3.1.3.31, 3.1.3.5, 3.1.3.6, 3.6.1.11, 3.6.1.5, 3.6.1.9), encoded by MetaCyc_GC0J_657_MONOMER. KEGG R00183.

Genes: MAGa1480, MetaCyc_GC0J_149_MONOMER, MAGa1880, MAGa2930, MetaCyc_GC0J_294_MONOMER, MAGa5690, MAGa6840, MAGa6850, MAGa0020, MAGa0680, MAGa1660, MAGa1670, MAGa4760, MAGa7800, MAGa7840, MAGa5740, MetaCyc_GC0J_575_MONOMER, MAGa7950, MetaCyc_GC0J_796_MONOMER, MAGa4420, MAGa5590, MetaCyc_GC0J_442_MONOMER, MetaCyc_GC0J_560_MONOMER, MAGa4340, MetaCyc_GC0J_434_MONOMER, MAGa2100, MetaCyc_GC0J_211_MONOMER, MetaCyc_GC0J_761_MONOMER, MetaCyc_GC0J_657_MONOMER, MetaCyc_GC0J_214_MONOMER, MetaCyc_GC0J_19_MONOMER, MetaCyc_GC0J_20_MONOMER